One subsystem of 1391726.3 (emmamglass/PATHGENN), a genome-scale metabolic model of Helicobacter pylori 26695-1: 39 reactions and 12 genes.
The model file names no subsystems; reactions are grouped by the subsystem or pathway that their identifiers have in BiGG, VMH, KEGG or MetaCyc, so a group may be only a fragment of its pathway.
Identifiers like hpy:HP0370 are KEGG genes, often of other species, which seem to stand in for this genome's matching genes.

1. ACCOACr, EC 6.4.1.2
   Acetyl-CoA + ATP + H2CO3 → Malonyl-CoA + ADP + Phosphate + H+  (cytosol)
   Genes: hpy:HP0370 or hpy:HP0950 or hpy:HP0371 or hpy:HP0557

2. FabD, EC 2.3.1.39, 2.3.1.85, 2.3.1.86
   H+ + Malonyl-CoA + ACP ⇌ Malonyl-acyl-carrierprotein- + CoA  (cytosol)
   Genes: hpy:HP0090

3. 3-oxo-hexanoyl-[acyl-carrier protein] synthase, EC 2.3.1.179, 2.3.1.180, 2.3.1.41
   Butyryl-ACP + Malonyl-acyl-carrierprotein- ⇌ CO2 + 3-Oxohexanoyl-[acp] + ACP  (cytosol)
   Genes: hpy:HP0558

4. 3-Hydroxyhexanoyl-[Acyl-Carrier Protein] Reductase, EC 1.1.1.100, 2.3.1.85, 2.3.1.86
   D-3-Hydroxyhexanoyl-[acp] + NADP ⇌ 3-Oxohexanoyl-[acp] + NADPH  (cytosol)
   Genes: hpy:HP0561 or pmx:PERMA_1399

5. 3-oxoacyl-[acyl-carrier-protein] synthase, EC 2.3.1.179, 2.3.1.180, 2.3.1.41
   Myristoyl-ACP + Malonyl-acyl-carrierprotein- ⇌ CO2 + 3-oxohexadecanoyl-acp + ACP  (cytosol)
   Genes: hpy:HP0558

6. (3R)-3-Hydroxypalmitoyl-[acyl-carrier-protein]:NADP+ oxidoreductase, EC 1.1.1.100, 2.3.1.85, 2.3.1.86
   R-3-hydroxypalmitoyl-acyl-carrierprotein- + NADP + 2 H+ ⇌ 3-oxohexadecanoyl-acp + NADPH  (cytosol)
   Genes: hpy:HP0561 or pmx:PERMA_1399

7. 3-oxo-decanoyl-[acyl-carrier protein] synthase, EC 2.3.1.179, 2.3.1.180, 2.3.1.41
   Octanoyl-ACP + Malonyl-acyl-carrierprotein- ⇌ CO2 + 3-oxodecanoyl-acp + ACP  (cytosol)
   Genes: hpy:HP0558

8. (3R)-3-Hydroxydecanoyl-[acyl-carrier-protein]:NADP+ oxidoreductase, EC 1.1.1.100, 2.3.1.85, 2.3.1.86
   (R)-3-Hydroxydecanoyl-[acyl-carrier protein] + NADP ⇌ 3-oxodecanoyl-acp + NADPH + H+  (cytosol)
   Genes: hpy:HP0561 or pmx:PERMA_1399

9. Beta-Ketoacyl-Acp Synthetase, EC 2.3.1.179, 2.3.1.180, 2.3.1.41
   Dodecanoyl-ACP + Malonyl-acyl-carrierprotein- ⇌ CO2 + 3-oxotetradecanoyl-acp + ACP  (cytosol)
   Genes: hpy:HP0558

10. 3-Oxo-Meristoyl-[Acyl-Carrier Protein] Reductase, EC 1.1.1.100, 2.3.1.85, 2.3.1.86
   NADP + HMA ⇌ 3-oxotetradecanoyl-acp + NADPH  (cytosol)
   Genes: hpy:HP0561 or pmx:PERMA_1399

11. 3-oxo-octanoyl-[acyl-carrier protein] synthase, EC 2.3.1.179, 2.3.1.180, 2.3.1.41
   H+ + Hexanoyl-ACP + Malonyl-acyl-carrierprotein- ⇌ CO2 + 3-oxooctanoyl-acp + ACP  (cytosol)
   Genes: hpy:HP0558

12. (3R)-3-Hydroxyoctanoyl-[acyl-carrier-protein]:NADP+ oxidoreductase, EC 1.1.1.100, 2.3.1.85, 2.3.1.86
   (R)-3-Hydroxyoctanoyl-[acyl-carrier protein] + NADP ⇌ 3-oxooctanoyl-acp + NADPH + H+  (cytosol)
   Genes: hpy:HP0561 or pmx:PERMA_1399

13. Acetoacetyl-[Acyl-Carrier Protein] Synthase, EC 2.3.1.179, 2.3.1.180, 2.3.1.41
   Acetyl-ACP + Malonyl-acyl-carrierprotein- ⇌ CO2 + Acetoacetyl-ACP + ACP  (cytosol)
   Genes: hpy:HP0558

14. (3R)-3-Hydroxybutanoyl-[acyl-carrier protein]:NADP+ oxidoreductase, EC 1.1.1.100, 2.3.1.85, 2.3.1.86
   (R)-3-Hydroxybutanoyl-[acyl-carrier protein] + NADP ⇌ Acetoacetyl-ACP + NADPH  (cytosol)
   Genes: hpy:HP0561 or pmx:PERMA_1399

15. 3-oxo-dodecanoyl-[acyl-carrier protein] synthase, EC 2.3.1.179, 2.3.1.180, 2.3.1.41
   Decanoyl-ACP + Malonyl-acyl-carrierprotein- ⇌ CO2 + 3-oxododecanoyl-acp + ACP  (cytosol)
   Genes: hpy:HP0558

16. 3-Oxo-Dodecanoyl-[Acyl-Carrier Protein] Reductase, EC 1.1.1.100, 2.3.1.85, 2.3.1.86
   D-3-Hydroxydodecanoyl-[acp] + NADP ⇌ 3-oxododecanoyl-acp + NADPH  (cytosol)
   Genes: hpy:HP0561 or pmx:PERMA_1399

17. 3-Oxoacyl-[Acyl-Carrier-Protein] Synthase Homolog, EC 2.3.1.-, 2.3.1.179, 2.3.1.41
   H+ + hexadecanoyl-acp + Malonyl-acyl-carrierprotein- ⇌ 3-Oxostearoyl-[acp] + CO2 + ACP  (cytosol)
   Genes: hpy:HP0558

18. Acyl-Coenzyme A Ligase, EC 6.2.1.3
   Palmitate + ATP + CoA → Palmitoyl-CoA + PPi + AMP + H+  (cytosol)
   Genes: ipo:Ilyop_2170 or ful:C4N20_00865

19. C-acyltransferase(decarboxylating, oxoacyl- and enoyl-reducing), EC 1.3.1.9, 2.3.1.86
   Myristoyl-ACP + NAD ⇌ (2E)-Tetradecenoyl-[acp] + NADH + 2 H+  (cytosol)
   Genes: hpy:HP0195

20. C-acyltransferase(decarboxylating, oxoacyl- and enoyl-reducing and, EC 1.3.1.10, 2.3.1.85
   NADP + Myristoyl-ACP ⇌ NADPH + 2 H+ + (2E)-Tetradecenoyl-[acp]  (cytosol)
   Genes: hpy:HP0195

21. Fatty-Acid Synthase, EC 2.3.1.85, 2.3.1.86, 4.2.1.59
   HMA ⇌ H2O + (2E)-Tetradecenoyl-[acp]  (cytosol)
   Genes: hpy:HP1376

22. Fatty-Acid Synthase, EC 2.3.1.85, 2.3.1.86, 4.2.1.58
   (R)-3-Hydroxyoctanoyl-[acyl-carrier protein] ⇌ H2O + (2E)-Octenoyl-[acp]  (cytosol)
   Genes: hpy:HP1376

23. Enoyl-[Acyl-Carrier-Protein] Reductase (Nadph) (N-C8:0), EC 1.3.1.10, 1.3.1.39, 2.3.1.85
   (2E)-Octenoyl-[acp] + NADPH + H+ ⇌ Octanoyl-ACP + NADP  (cytosol)
   Genes: hpy:HP0195

24. Trans Oct-2-Enoyl-[Acp] Reductase, EC 1.3.1.9, 2.3.1.86
   NAD + Octanoyl-ACP ⇌ NADH + H+ + (2E)-Octenoyl-[acp]  (cytosol)
   Genes: hpy:HP0195

25. Fatty-Acid Synthase, EC 2.3.1.85, 2.3.1.86, 4.2.1.58
   D-3-Hydroxyhexanoyl-[acp] ⇌ H2O + (2E)-Hexenoyl-[acp]  (cytosol)
   Genes: hpy:HP1376

26. Enoyl-[Acyl-Carrier-Protein] Reductase (Nadph) (N-C6:0), EC 1.3.1.10, 1.3.1.39, 2.3.1.85
   (2E)-Hexenoyl-[acp] + NADPH + H+ ⇌ Hexanoyl-ACP + NADP  (cytosol)
   Genes: hpy:HP0195

27. Trans Hex-2-Enoyl-[Acp]-Reductase, EC 1.3.1.9, 2.3.1.86
   NAD + Hexanoyl-ACP ⇌ NADH + H+ + (2E)-Hexenoyl-[acp]  (cytosol)
   Genes: hpy:HP0195

28. Fatty-Acid Synthase, EC 2.3.1.85, 2.3.1.86, 4.2.1.58
   (R)-3-Hydroxydecanoyl-[acyl-carrier protein] ⇌ H2O + H+ + (2E)-Decenoyl-[acp]  (cytosol)
   Genes: hpy:HP1376

29. 2enoyl-acp reductase (c10:0), EC 1.3.1.9, 2.3.1.86
   Decanoyl-ACP + NAD ⇌ (2E)-Decenoyl-[acp] + NADH + 2 H+  (cytosol)
   Genes: hpy:HP0195

30. Enoyl-[Acyl-Carrier-Protein] Reductase (Nadph) (N-C10:0), EC 1.3.1.10, 2.3.1.85
   NADPH + 2 H+ + (2E)-Decenoyl-[acp] ⇌ NADP + Decanoyl-ACP  (cytosol)
   Genes: hpy:HP0195

31. Crotonoyl-[Acyl-Carrier-Protein] Hydratase, EC 4.2.1.58
   (R)-3-Hydroxybutanoyl-[acyl-carrier protein] ⇌ H2O + But-2-enoyl-[acyl-carrier protein]  (cytosol)
   Genes: hpy:HP1376

32. 2enoyl-acp reductase (c4:0), EC 1.3.1.9, 2.3.1.86
   Butyryl-ACP + NAD ⇌ But-2-enoyl-[acyl-carrier protein] + NADH + 2 H+  (cytosol)
   Genes: hpy:HP0195

33. Enoyl-[Acyl-Carrier-Protein] Reductase (Nadph) (N-C4:0), EC 1.3.1.10
   NADPH + 2 H+ + But-2-enoyl-[acyl-carrier protein] ⇌ NADP + Butyryl-ACP  (cytosol)
   Genes: hpy:HP0195

34. Fatty-Acid Synthase, EC 2.3.1.85, 2.3.1.86, 4.2.1.58
   D-3-Hydroxydodecanoyl-[acp] ⇌ H2O + (2E)-Dodecenoyl-[acp]  (cytosol)
   Genes: hpy:HP1376

35. Trans Dodec-2-Enoyl-[Acp] Reductase, EC 1.3.1.9, 2.3.1.86
   NAD + Dodecanoyl-ACP ⇌ (2E)-Dodecenoyl-[acp] + NADH + 2 H+  (cytosol)
   Genes: hpy:HP0195

36. Enoyl-[Acyl-Carrier-Protein] Reductase (Nadph) (N-C12:0), EC 1.3.1.10, 1.3.1.39, 2.3.1.85
   NADPH + 2 H+ + (2E)-Dodecenoyl-[acp] ⇌ NADP + Dodecanoyl-ACP  (cytosol)
   Genes: hpy:HP0195

37. Fatty-Acid Synthase, EC 2.3.1.85, 2.3.1.86, 4.2.1.61
   2 H+ + R-3-hydroxypalmitoyl-acyl-carrierprotein- ⇌ H2O + (2E)-Hexadecenoyl-[acp]  (cytosol)
   Genes: hpy:HP1376

38. Hexadecanoyl-[Acyl-Carrier Protein:Malonyl-Coa, EC 1.3.1.10, 2.3.1.85
   (2E)-Hexadecenoyl-[acp] + NADPH + H+ ⇌ hexadecanoyl-acp + NADP  (cytosol)
   Genes: hpy:HP0195

39. 2enoyl-acp reductase (c16:0), EC 1.3.1.9, 2.3.1.86
   NAD + hexadecanoyl-acp ⇌ NADH + H+ + (2E)-Hexadecenoyl-[acp]  (cytosol)
   Genes: hpy:HP0195

Subsystem: Fatty acid biosynthesis